Pathway: Purine metabolism - Stutzerimonas stutzeri ATCC 17588 = LMG 11199
KEGG pathway psz00230
Organism: Stutzerimonas stutzeri ATCC 17588 = LMG 11199 (Prokaryotes > Bacteria > other Gammaproteobacteria > Stutzerimonas)
Derived from the reference map by orthology, which does not show that the pathway is active here.
Class: Metabolism > Nucleotide metabolism

De novo purine biosynthesis, PRPP + glutamine => IMP (module M00048, complete in this genome)
(1) 5-Phospho-alpha-D-ribose 1-diphosphate + L-Glutamine => 5-Phosphoribosylamine. 5-Phosphoribosylamine + Diphosphate + L-Glutamate <=> L-Glutamine + 5-Phospho-alpha-D-ribose 1-diphosphate + H2O (R01072, EC 2.4.2.14). Catalysed by amidophosphoribosyltransferase: purF (PSTAB_1683).
(2) 5-Phosphoribosylamine => 5'-Phosphoribosylglycinamide. ATP + 5-Phosphoribosylamine + Glycine <=> ADP + Orthophosphate + 5'-Phosphoribosylglycinamide (R04144, EC 6.3.4.13). Catalysed by phosphoribosylamine---glycine ligase: purD (PSTAB_3327).
(3) 5'-Phosphoribosylglycinamide => 5'-Phosphoribosyl-N-formylglycinamide. 10-Formyltetrahydrofolate + 5'-Phosphoribosylglycinamide <=> Tetrahydrofolate + 5'-Phosphoribosyl-N-formylglycinamide (R04325, EC 2.1.2.2). Catalysed by phosphoribosylglycinamide formyltransferase 1: purN (PSTAB_2855). Alternatively: Formate + ATP + 5'-Phosphoribosylglycinamide <=> ADP + Orthophosphate + 5'-Phosphoribosyl-N-formylglycinamide (R06974, EC 6.3.1.21). Catalysed by phosphoribosylglycinamide formyltransferase 2: purT (PSTAB_1094).
(4) 5'-Phosphoribosyl-N-formylglycinamide => 2-(Formamido)-N1-(5'-phosphoribosyl)acetamidine. ATP + 5'-Phosphoribosyl-N-formylglycinamide + L-Glutamine + H2O <=> ADP + Orthophosphate + 2-(Formamido)-N1-(5'-phosphoribosyl)acetamidine + L-Glutamate (R04463, EC 6.3.5.3). Catalysed by phosphoribosylformylglycinamidine synthase: purL (PSTAB_1086).
(5) 2-(Formamido)-N1-(5'-phosphoribosyl)acetamidine => Aminoimidazole ribotide. ATP + 2-(Formamido)-N1-(5'-phosphoribosyl)acetamidine <=> ADP + Orthophosphate + Aminoimidazole ribotide (R04208, EC 6.3.3.1). Catalysed by phosphoribosylformylglycinamidine cyclo-ligase: purM (PSTAB_2854).
(6) Aminoimidazole ribotide => 5-Carboxyamino-1-(5-phospho-D-ribosyl)imidazole. ATP + Aminoimidazole ribotide + HCO3- <=> ADP + Orthophosphate + 5-Carboxyamino-1-(5-phospho-D-ribosyl)imidazole (R07404, EC 6.3.4.18). Catalysed by 5-(carboxyamino)imidazole ribonucleotide synthase: purK (PSTAB_0266).
(7) 5-Carboxyamino-1-(5-phospho-D-ribosyl)imidazole <=> 1-(5-Phospho-D-ribosyl)-5-amino-4-imidazolecarboxylate (R07405, EC 5.4.99.18). Catalysed by 5-(carboxyamino)imidazole ribonucleotide mutase: purE (PSTAB_0265).
(8) 1-(5-Phospho-D-ribosyl)-5-amino-4-imidazolecarboxylate <=> 1-(5'-Phosphoribosyl)-5-amino-4-(N-succinocarboxamide)-imidazole. ATP + 1-(5-Phospho-D-ribosyl)-5-amino-4-imidazolecarboxylate + L-Aspartate <=> ADP + Orthophosphate + 1-(5'-Phosphoribosyl)-5-amino-4-(N-succinocarboxamide)-imidazole (R04591, EC 6.3.2.6). Catalysed by phosphoribosylaminoimidazole-succinocarboxamide synthase: purC (PSTAB_2810).
(9) 1-(5'-Phosphoribosyl)-5-amino-4-(N-succinocarboxamide)-imidazole <=> 1-(5'-Phosphoribosyl)-5-amino-4-imidazolecarboxamide. 1-(5'-Phosphoribosyl)-5-amino-4-(N-succinocarboxamide)-imidazole <=> Fumarate + 1-(5'-Phosphoribosyl)-5-amino-4-imidazolecarboxamide (R04559, EC 4.3.2.2). Catalysed by adenylosuccinate lyase: purB (PSTAB_2191).
(10) 1-(5'-Phosphoribosyl)-5-amino-4-imidazolecarboxamide => 1-(5'-Phosphoribosyl)-5-formamido-4-imidazolecarboxamide. 10-Formyltetrahydrofolate + 1-(5'-Phosphoribosyl)-5-amino-4-imidazolecarboxamide <=> Tetrahydrofolate + 1-(5'-Phosphoribosyl)-5-formamido-4-imidazolecarboxamide (R04560, EC 2.1.2.3). Catalysed by phosphoribosylaminoimidazolecarboxamide formyltransferase / IMP cyclohydrolase: purH (PSTAB_3326).
(11) 1-(5'-Phosphoribosyl)-5-formamido-4-imidazolecarboxamide <=> IMP. IMP + H2O <=> 1-(5'-Phosphoribosyl)-5-formamido-4-imidazolecarboxamide (R01127, EC 3.5.4.10). Catalysed by phosphoribosylaminoimidazolecarboxamide formyltransferase / IMP cyclohydrolase: purH.

Adenine ribonucleotide degradation, AMP => Urate (module M00958, complete in this genome)
(1) AMP => IMP. Reaction R00181. No gene is listed for this step.
(2) IMP => Inosine. IMP + H2O <=> Inosine + Orthophosphate (R01126, EC 3.1.3.5, 3.1.3.-). Catalysed by 5'-nucleotidase: ushA (PSTAB_4121); 5'/3'-nucleotidase: surE (PSTAB_1474); GMP/IMP 5'-nucleotidase: PSTAB_0349.
(3) From the substrate of step 1: AMP => Adenosine. AMP + H2O <=> Adenosine + Orthophosphate (R00183, EC 3.1.3.5). Catalysed by 5'-nucleotidase: ushA; 5'/3'-nucleotidase: surE.
(4) Adenosine => Inosine. Adenosine + H2O <=> Inosine + Ammonia (R01560, EC 3.5.4.4). Catalysed by purine-nucleoside/S-methyl-5'-thioadenosine phosphorylase / adenosine deaminase: PSTAB_3607.
(5) Inosine <=> Hypoxanthine. Inosine + Orthophosphate <=> Hypoxanthine + alpha-D-Ribose 1-phosphate (R01863, EC 2.4.2.1). Catalysed by purine-nucleoside/S-methyl-5'-thioadenosine phosphorylase / adenosine deaminase: PSTAB_3607; purine/pyrimidine-nucleoside phosphorylase: yaiE (PSTAB_1765).
(6) Hypoxanthine => Xanthine. Hypoxanthine + NAD+ + H2O <=> Xanthine + NADH + H+ (R01768, EC 1.17.1.4). Catalysed by xanthine dehydrogenase YagR molybdenum-binding subunit: PSTAB_0820; xanthine dehydrogenase YagS FAD-binding subunit: PSTAB_0819; xanthine dehydrogenase small subunit: xdhA (PSTAB_3128); xanthine dehydrogenase large subunit: xdhB (PSTAB_3129); xanthine dehydrogenase YagT iron-sulfur-binding subunit: PSTAB_0818.
(7) Xanthine => Urate. Xanthine + NAD+ + H2O <=> Urate + NADH + H+ (R02103, EC 1.17.1.4). Catalysed by xanthine dehydrogenase YagR molybdenum-binding subunit: PSTAB_0820; xanthine dehydrogenase YagS FAD-binding subunit: PSTAB_0819; xanthine dehydrogenase small subunit: xdhA; xanthine dehydrogenase large subunit: xdhB; xanthine dehydrogenase YagT iron-sulfur-binding subunit: PSTAB_0818.

Guanine ribonucleotide biosynthesis, IMP => GDP,GTP (module M00050, complete in this genome)
(1) IMP => Xanthosine 5'-phosphate. IMP + NAD+ + H2O <=> Xanthosine 5'-phosphate + NADH + H+ (R01130, EC 1.1.1.205). Catalysed by IMP dehydrogenase: guaB (PSTAB_3053).
(2) Xanthosine 5'-phosphate => GMP. ATP + Xanthosine 5'-phosphate + Ammonia <=> AMP + Diphosphate + GMP (R01230, EC 6.3.5.2). Catalysed by GMP synthase (glutamine-hydrolysing): guaA (PSTAB_3052). Alternatively: ATP + Xanthosine 5'-phosphate + L-Glutamine + H2O <=> AMP + Diphosphate + GMP + L-Glutamate (R01231, EC 6.3.5.2). Catalysed by GMP synthase (glutamine-hydrolysing): guaA.
(3) GMP <=> GDP. ATP + GMP <=> ADP + GDP (R00332, EC 2.7.4.8). Catalysed by guanylate kinase: PSTAB_0492.
(4) GDP <=> GTP. ATP + GDP <=> ADP + GTP (R00330, EC 2.7.4.6). Catalysed by nucleoside-diphosphate kinase: PSTAB_3081.

Adenine ribonucleotide biosynthesis, IMP => ADP,ATP (module M00049, complete in this genome)
(1) IMP => N6-(1,2-Dicarboxyethyl)-AMP. GTP + IMP + L-Aspartate <=> GDP + Orthophosphate + N6-(1,2-Dicarboxyethyl)-AMP (R01135, EC 6.3.4.4). Catalysed by adenylosuccinate synthase: purA (PSTAB_3627).
(2) N6-(1,2-Dicarboxyethyl)-AMP => AMP. N6-(1,2-Dicarboxyethyl)-AMP <=> Fumarate + AMP (R01083, EC 4.3.2.2). Catalysed by adenylosuccinate lyase: purB.
(3) AMP <=> ADP. ATP + AMP <=> 2 ADP (R00127, EC 2.7.4.3). Catalysed by adenylate kinase: PSTAB_2730.
(4) ADP <=> ATP. ATP + NDP <=> ADP + Nucleoside triphosphate (R00331, EC 2.7.4.6). Catalysed by nucleoside-diphosphate kinase: PSTAB_3081.

Deoxyribonucleotide biosynthesis, ADP/GDP/CDP/UDP => dATP/dGTP/dCTP/dUTP (module M00053, complete in this genome)
(1) ADP => dADP. dADP + Thioredoxin disulfide + H2O <=> Thioredoxin + ADP (R02017, EC 1.17.4.1). Catalysed by ribonucleoside-diphosphate reductase alpha chain: PSTAB_0162, nrdA (PSTAB_1548); ribonucleoside-diphosphate reductase beta chain: nrdB (PSTAB_1547).
(2) dADP <=> dATP. ATP + dADP <=> ADP + dATP (R01137, EC 2.7.4.6). Catalysed by nucleoside-diphosphate kinase: PSTAB_3081.
(3) New starting compound: GDP => dGDP. dGDP + Thioredoxin disulfide + H2O <=> GDP + Thioredoxin (R02019, EC 1.17.4.1). Catalysed by ribonucleoside-diphosphate reductase alpha chain: PSTAB_0162, nrdA; ribonucleoside-diphosphate reductase beta chain: nrdB.
(4) dGDP <=> dGTP. ATP + dGDP <=> ADP + dGTP (R01857, EC 2.7.4.6). Catalysed by nucleoside-diphosphate kinase: PSTAB_3081.
(5) New starting compound: CDP => dCDP. dCDP + Thioredoxin disulfide + H2O <=> Thioredoxin + CDP (R02024, EC 1.17.4.1). Catalysed by ribonucleoside-diphosphate reductase alpha chain: PSTAB_0162, nrdA; ribonucleoside-diphosphate reductase beta chain: nrdB.
(6) dCDP => dCTP. ATP + dCDP <=> ADP + dCTP (R02326, EC 2.7.4.6). Catalysed by nucleoside-diphosphate kinase: PSTAB_3081.
(7) New starting compound: UDP => dUDP. dUDP + Thioredoxin disulfide + H2O <=> Thioredoxin + UDP (R02018, EC 1.17.4.1). Catalysed by ribonucleoside-diphosphate reductase alpha chain: PSTAB_0162, nrdA; ribonucleoside-diphosphate reductase beta chain: nrdB.
(8) dUDP => dUTP. ATP + dUDP <=> ADP + dUTP (R02331, EC 2.7.4.6). Catalysed by nucleoside-diphosphate kinase: PSTAB_3081.

Guanine ribonucleotide degradation, GMP => Urate (module M00959, complete in this genome)
(1) GMP => Guanosine. GMP + H2O <=> Guanosine + Orthophosphate (R01227, EC 3.1.3.5, 3.1.3.-). Catalysed by 5'-nucleotidase: ushA; 5'/3'-nucleotidase: surE; GMP/IMP 5'-nucleotidase: PSTAB_0349.
(2) Guanosine <=> Guanine. Guanosine + Orthophosphate <=> Guanine + alpha-D-Ribose 1-phosphate (R02147, EC 2.4.2.1). Catalysed by purine-nucleoside/S-methyl-5'-thioadenosine phosphorylase / adenosine deaminase: PSTAB_3607; purine/pyrimidine-nucleoside phosphorylase: yaiE.
(3) Guanine => Xanthine. Guanine + H2O <=> Xanthine + Ammonia (R01676, EC 3.5.4.3). Catalysed by guanine deaminase: guaD (PSTAB_3131).
(4) Xanthine => Urate. Reaction R02103 (PSTAB_0820, PSTAB_0819, xdhA, xdhB, PSTAB_0818), as in step 7 of module M00958.

Purine degradation, xanthine => urea (module M00546, partly present)
(1) Xanthine => Urate. Reaction R02103 (PSTAB_0820, PSTAB_0819, xdhA, xdhB, PSTAB_0818), as in step 7 of module M00958.
(2) Urate => 5-Hydroxyisourate. Reaction R02106 or R09514. No gene is listed for this step.
(3) 5-Hydroxyisourate => 5-Hydroxy-2-oxo-4-ureido-2,5-dihydro-1H-imidazole-5-carboxylate. 5-Hydroxyisourate + H2O <=> 5-Hydroxy-2-oxo-4-ureido-2,5-dihydro-1H-imidazole-5-carboxylate (R06601, EC 3.5.2.17). Catalysed by 5-hydroxyisourate hydrolase: PSTAB_3158, PSTAB_3138.
(4) 5-Hydroxy-2-oxo-4-ureido-2,5-dihydro-1H-imidazole-5-carboxylate => (S)-Allantoin. 5-Hydroxy-2-oxo-4-ureido-2,5-dihydro-1H-imidazole-5-carboxylate <=> (S)-Allantoin + CO2 (R06604, EC 4.1.1.97). Catalysed by 2-oxo-4-hydroxy-4-carboxy-5-ureidoimidazoline decarboxylase: PSTAB_3140.
(5) (S)-Allantoin <=> Allantoate. (S)-Allantoin + H2O <=> Allantoate (R02425, EC 3.5.2.5). Catalysed by allantoinase: PSTAB_3139.
(6) Allantoate <=> Urea. Allantoate + H2O <=> (S)-Ureidoglycolate + Urea (R02422, EC 3.5.3.4). Catalysed by allantoicase: PSTAB_3141.

Further reactions
- D-Ribose 5-phosphate => 5-Phospho-alpha-D-ribose 1-diphosphate. ATP + D-Ribose 5-phosphate <=> AMP + 5-Phospho-alpha-D-ribose 1-diphosphate (R01049, EC 2.7.6.1). Catalysed by ribose-phosphate pyrophosphokinase: PSTAB_2005, prsA (PSTAB_3237), PSTAB_0751.
- 1-(5'-Phosphoribosyl)-5-amino-4-imidazolecarboxamide <=> 5-Amino-4-imidazolecarboxyamide. 1-(5'-Phosphoribosyl)-5-amino-4-imidazolecarboxamide + Diphosphate <=> 5-Amino-4-imidazolecarboxyamide + 5-Phospho-alpha-D-ribose 1-diphosphate (R04378, EC 2.4.2.7). Catalysed by adenine phosphoribosyltransferase: PSTAB_1726.
- AMP => Adenine. AMP + H2O <=> Adenine + D-Ribose 5-phosphate (R00182, EC 3.2.2.4). Catalysed by AMP nucleosidase: PSTAB_3703; pyrimidine/purine-5'-nucleotide nucleosidase: PSTAB_0164.
- Adenine => Hypoxanthine. Adenine + H2O <=> Hypoxanthine + Ammonia (R01244, EC 3.5.4.2). Catalysed by adenine deaminase: PSTAB_3578.
- Hypoxanthine => IMP. IMP + Diphosphate <=> Hypoxanthine + 5-Phospho-alpha-D-ribose 1-diphosphate (R01132, EC 2.4.2.8). Catalysed by hypoxanthine phosphoribosyltransferase: PSTAB_3223.
- dAMP <=> dADP. ATP + dAMP <=> ADP + dADP (R01547, EC 2.7.4.3). Catalysed by adenylate kinase: PSTAB_2730.
- dAMP <=> Deoxyadenosine. dAMP + H2O <=> Deoxyadenosine + Orthophosphate (R02088, EC 3.1.3.5). Catalysed by 5'-nucleotidase: ushA; 5'/3'-nucleotidase: surE.
- AMP <=> Adenine. AMP + Diphosphate <=> Adenine + 5-Phospho-alpha-D-ribose 1-diphosphate (R00190, EC 2.4.2.7). Catalysed by adenine phosphoribosyltransferase: PSTAB_1726.
- Adenosine <=> Adenine. Adenosine + Orthophosphate <=> Adenine + alpha-D-Ribose 1-phosphate (R01561, EC 2.4.2.1). Catalysed by purine-nucleoside/S-methyl-5'-thioadenosine phosphorylase / adenosine deaminase: PSTAB_3607; purine/pyrimidine-nucleoside phosphorylase: yaiE.
- Xanthine => Xanthosine 5'-phosphate. Xanthosine 5'-phosphate + Diphosphate <=> Xanthine + 5-Phospho-alpha-D-ribose 1-diphosphate (R02142, EC 2.4.2.22, 2.4.2.8). Catalysed by hypoxanthine phosphoribosyltransferase: PSTAB_3223; xanthine phosphoribosyltransferase: PSTAB_0524.
- Xanthosine 5'-phosphate => Xanthosine. Xanthosine 5'-phosphate + H2O <=> Xanthosine + Orthophosphate (R02719, EC 3.1.3.5). Catalysed by 5'-nucleotidase: ushA; 5'/3'-nucleotidase: surE.
- Xanthosine <=> Xanthine. Xanthosine + Orthophosphate <=> Xanthine + alpha-D-Ribose 1-phosphate (R02297, EC 2.4.2.1). Catalysed by purine/pyrimidine-nucleoside phosphorylase: yaiE.
- (S)-Ureidoglycine => (S)-Ureidoglycolate. (S)-Ureidoglycine + H2O <=> (S)-Ureidoglycolate + Ammonia (R05554, EC 3.5.3.26). Catalysed by (S)-ureidoglycine aminohydrolase: PSTAB_2990.
- (S)-Ureidoglycolate <=> Urea + Glyoxylate. (S)-Ureidoglycolate <=> Glyoxylate + Urea (R00776, EC 4.3.2.3). Catalysed by ureidoglycolate lyase: allA (PSTAB_3142).
- Urea => HCO3- + Ammonia. Urea + 2 H2O <=> HCO3- + 2 Ammonia (R13420, EC 3.5.1.5). Catalysed by urease subunit alpha: ureC (PSTAB_3689); urease subunit beta: ureB (PSTAB_3688); urease subunit gamma: ureA (PSTAB_3686).
- P1,P4-Bis(5'-adenosyl)tetraphosphate => ADP. P1,P4-Bis(5'-adenosyl)tetraphosphate + H2O <=> 2 ADP (R00125, EC 3.6.1.41). Catalysed by bis(5'-nucleosyl)-tetraphosphatase (symmetrical): apaH (PSTAB_0619).
- ATP => AMP. ATP + H2O <=> AMP + Diphosphate (R00087, EC 3.6.1.9). Catalysed by nucleoside triphosphate diphosphatase: mazG (PSTAB_2651).
- ATP => 3',5'-Cyclic AMP. ATP <=> 3',5'-Cyclic AMP + Diphosphate (R00089, EC 4.6.1.1). Catalysed by adenylate cyclase: PSTAB_2360; adenylate cyclase, class 1: cyaA (PSTAB_0552).
- 3',5'-Cyclic AMP => AMP. 3',5'-Cyclic AMP + H2O <=> AMP (R00191, EC 3.1.4.53). Catalysed by 3',5'-cyclic-AMP phosphodiesterase: PSTAB_3768.
- ATP => dATP. ATP + Formate <=> dATP + CO2 + H2O (R11634, EC 1.1.98.6). Catalysed by ribonucleoside-triphosphate reductase (formate): PSTAB_3481.
- Guanine => GMP. GMP + Diphosphate <=> Guanine + 5-Phospho-alpha-D-ribose 1-diphosphate (R01229, EC 2.4.2.22, 2.4.2.8). Catalysed by hypoxanthine phosphoribosyltransferase: PSTAB_3223; xanthine phosphoribosyltransferase: PSTAB_0524.
- dGTP => dGMP. dGTP + H2O <=> dGMP + Diphosphate (R01855, EC 3.6.1.-). Catalysed by XTP/dITP diphosphohydrolase: PSTAB_1484, PSTAB_3934.
- dGMP <=> Deoxyguanosine. dGMP + H2O <=> Deoxyguanosine + Orthophosphate (R01968, EC 3.1.3.5). Catalysed by 5'-nucleotidase: ushA; 5'/3'-nucleotidase: surE.
- dGMP <=> dGDP. ATP + dGMP <=> ADP + dGDP (R02090, EC 2.7.4.8). Catalysed by guanylate kinase: PSTAB_0492.
- N6-Succino-2-amino-2'-deoxyadenylate => dZMP. N6-Succino-2-amino-2'-deoxyadenylate <=> dZMP + Fumarate (R12851, EC 4.3.2.2). Catalysed by adenylosuccinate lyase: purB.
- dZMP => dZDP. dZMP + ATP <=> dZDP + ADP (R12852, EC 2.7.4.8). Catalysed by guanylate kinase: PSTAB_0492.
- dZDP => dZTP. dZDP + ATP <=> dZTP + ADP (R12853, EC 2.7.4.6). Catalysed by nucleoside-diphosphate kinase: PSTAB_3081.
- dGTP => Deoxyguanosine. dGTP + H2O <=> Deoxyguanosine + Triphosphate (R01856, EC 3.1.5.1). Catalysed by dGTPase: PSTAB_1493, PSTAB_1546, PSTAB_2282.
- GTP => GMP. GTP + H2O <=> GMP + Diphosphate (R00426, EC 3.6.1.9). Catalysed by nucleoside triphosphate diphosphatase: mazG.
- GTP => Guanosine 3'-diphosphate 5'-triphosphate. ATP + GTP <=> AMP + Guanosine 3'-diphosphate 5'-triphosphate (R00429, EC 2.7.6.5). Catalysed by GTP diphosphokinase / guanosine-3',5'-bis(diphosphate) 3'-diphosphatase: spoT (PSTAB_0490).
- Guanosine 3'-diphosphate 5'-triphosphate <=> Guanosine 3',5'-bis(diphosphate). Guanosine 3'-diphosphate 5'-triphosphate + H2O <=> Guanosine 3',5'-bis(diphosphate) + Orthophosphate (R03409, EC 3.6.1.11, 3.6.1.40). Catalysed by exopolyphosphatase / guanosine-5'-triphosphate,3'-diphosphate pyrophosphatase: PSTAB_0578.
- Guanosine 3',5'-bis(diphosphate) <=> GDP. Guanosine 3',5'-bis(diphosphate) + H2O <=> GDP + Diphosphate (R00336, EC 3.1.7.2). Catalysed by GTP diphosphokinase / guanosine-3',5'-bis(diphosphate) 3'-diphosphatase: spoT.
- GTP => 3',5'-Cyclic GMP. GTP <=> 3',5'-Cyclic GMP + Diphosphate (R00434, EC 4.6.1.1). Catalysed by adenylate cyclase: PSTAB_2360; adenylate cyclase, class 1: cyaA.
- GTP => dGTP. GTP + Formate <=> dGTP + CO2 + H2O (R11633, EC 1.1.98.6). Catalysed by ribonucleoside-triphosphate reductase (formate): PSTAB_3481.
- IDP <=> ITP. ATP + IDP <=> ADP + ITP (R00722, EC 2.7.4.6). Catalysed by nucleoside-diphosphate kinase: PSTAB_3081.
- ITP => IMP. ITP + H2O <=> IMP + Diphosphate (R00720, EC 3.6.1.66). Catalysed by XTP/dITP diphosphohydrolase: PSTAB_1484, PSTAB_3934; nucleoside triphosphate diphosphatase: mazG.
- ADP-ribose => D-Ribose 5-phosphate. ADP-ribose + H2O <=> AMP + D-Ribose 5-phosphate (R01054, EC 3.6.1.13, 3.6.1.-). Catalysed by ADP-ribose diphosphatase: PSTAB_3770; ADP compounds hydrolase: nudE (PSTAB_0350).
- alpha-D-Ribose 1-phosphate <=> D-Ribose 5-phosphate (R01057, EC 5.4.2.2). Catalysed by phosphoglucomutase: PSTAB_4134; phosphomannomutase / phosphoglucomutase: PSTAB_0506.
- XTP => Xanthosine 5'-phosphate. XTP + H2O <=> Xanthosine 5'-phosphate + Diphosphate (R02720, EC 3.6.1.66). Catalysed by XTP/dITP diphosphohydrolase: PSTAB_1484, PSTAB_3934.
- dIDP <=> dITP. ATP + dIDP <=> ADP + dITP (R03530, EC 2.7.4.6). Catalysed by nucleoside-diphosphate kinase: PSTAB_3081.
- dITP => 2'-Deoxyinosine 5'-phosphate. dITP + H2O <=> 2'-Deoxyinosine 5'-phosphate + Diphosphate (R03531, EC 3.6.1.66). Catalysed by XTP/dITP diphosphohydrolase: PSTAB_1484, PSTAB_3934.
- 3'-AMP => Adenosine. 3'-AMP + H2O <=> Adenosine + Orthophosphate (R01562, EC 3.1.3.6). Catalysed by 5'/3'-nucleotidase: surE.
- Guanosine 3'-phosphate => Guanosine. Guanosine 3'-phosphate + H2O <=> Guanosine + Orthophosphate (R02148, EC 3.1.3.6). Catalysed by 5'/3'-nucleotidase: surE.
- Sulfate => Adenylyl sulfate. ATP + Sulfate <=> Diphosphate + Adenylyl sulfate (R00529, EC 2.7.7.4). Catalysed by bifunctional enzyme CysN/CysC: cysC (PSTAB_0954); sulfate adenylyltransferase subunit 2: cysD (PSTAB_0953).
- Adenylyl sulfate => 3'-Phosphoadenylyl sulfate. ATP + Adenylyl sulfate <=> ADP + 3'-Phosphoadenylyl sulfate (R00509, EC 2.7.1.25). Catalysed by bifunctional enzyme CysN/CysC: cysC.

Modules complete in this genome
- De novo purine biosynthesis, PRPP + glutamine => IMP (M00048)
- Adenine ribonucleotide biosynthesis, IMP => ADP,ATP (M00049)
- Guanine ribonucleotide biosynthesis, IMP => GDP,GTP (M00050)
- Deoxyribonucleotide biosynthesis, ADP/GDP/CDP/UDP => dATP/dGTP/dCTP/dUTP (M00053)
- PRPP biosynthesis, ribose-5P => PRPP (M00005)
- Guanine ribonucleotide degradation, GMP => Urate (M00959)
- Adenine ribonucleotide degradation, AMP => Urate (M00958)
